# Flagellar assembly - Bacillus amyloliquefaciens LL3
KEGG pathway bql02040
Organism: Bacillus amyloliquefaciens LL3 (Prokaryotes > Bacteria > Bacilli > Bacillus)
Genes are placed on KEGG's reference pathway by orthology. The organism may not use every step.
Class: Cellular Processes > Cell motility

## Genes
* fliE (LL3_01779): Flagellar hook-basal body complex protein fliE [K02408]
* fliF (LL3_01780): flagellar basal-body M-ring protein [K02409]
* fliG (LL3_01781): flagellar motor switching and energizing component [K02410]
* fliH (LL3_01782): flagellar export apparatus component [K02411]
* fliI (LL3_01783): flagellar-specific ATPase [K02412; EC 7.4.2.8]
* fliJ (LL3_01784): flagellar biosynthesis chaperone [K02413]
* fliK (LL3_01786): flagellar hook-length control protein [K02414]
* fliL (LL3_01790): flagellar basal-body associated protein [K02415]
* fliM (LL3_01791): flagellar motor switching and energizing component [K02416]
* fliY (LL3_01792): flagellar motor switching and energizing phosphatase [K02417]
* fliZ (LL3_01794): flagellar regulatory protein [K02418]
* fliP (LL3_01795): component of the flagellar export machinery [K02419]
* fliQ (LL3_01796): component of the flagellar export machinery [K02420]
* fliR (LL3_01797): component of the flagellar export machinery [K02421]
* flhA (LL3_01799): component of the flagellar export machinery [K02400]
* flhB (LL3_01798): component of the flagellar export machinery [K02401]
* flgB (LL3_01777): flagellar component of cell-proximal portion of basal-body rod [K02387]
* flgC (LL3_01778): flagellar component of cell-proximal portion of basal-body rod [K02388]
* flgD (LL3_01787): flagellar hook assembly protein [K02389]
* flgE (LL3_01788): flagellar hook protein [K02390]
* flhO (LL3_03786): putative flagellar basal-body rod protein [K02391]
* flhP (LL3_03785): putative flagellar hook-basal body protein [K02392]
* flgK (LL3_03676): flagellar hook-filament junction [K02396]
* flgL (LL3_03675): flagellar hook-filament junction [K02397]
* hag (LL3_03671): flagellin protein [K02406]
* fliD (LL3_03670): Flagellar hook-associated protein 2 HAP2; Filament cap protein; Flagellar cap protein [K02407]
* fliS (LL3_03669): flagellar assembly protein FliS [K02422]
* fliT (LL3_03668): flagellar assembly protein FliT involved in control of flagella expression [K02423]
* motA (LL3_01470): motility protein A; MotA component of the stator flagellum complex [K02556]
* motP (LL3_03063): motility protein (flagellar motor rotation) [K02556]
* motB (LL3_01469): motility protein B; MotB component of the stator flagellum complex [K02557]
* motS (LL3_03062): motility protein (flagellar motor rotation) [K02557]
* flgM (LL3_03678): anti-sigma factor repressor of sigma(D)-dependent transcription [K02398]
* yckK (LL3_00331): polar amino acid transport system substrate-binding protein [K02424]
* sigA (LL3_02715): RNA polymerase sigma factor rpoD [K03086]
* sigL (LL3_03562): RNA polymerase sigma-54 factor (sigma-L) [K03092]
* sigD (LL3_01807): RNA polymerase sigma factor [K02405]
